One subsystem of AGORA2 Salmonella enterica subsp enterica serovar Typhi str P stx 12, a genome-scale metabolic model of Salmonella enterica subsp enterica serovar Typhi str P stx 12, version 2.01: 13 reactions and 13 genes.

1. adenylsuccinate lyase, EC 4.3.2.2
   N6-(1,2-Dicarboxyethyl)-AMP <=> AMP + Fumarate  (cytosol)
   Genes: (STBHUCCB_RS08605 or WP_000423756.1) or (STBHUCCB_RS08605 or WP_000423756.1)

2. adenylosuccinate lyase, EC 4.3.2.2
   (S)-2-[5-Amino-1-(5-phospho-D-ribosyl)imidazole-4-carboxamido]succinate <=> 5-Amino-1-(5-Phospho-D-ribosyl)imidazole-4-carboxamide + Fumarate  (cytosol)
   Genes: (WP_000423756.1 or STBHUCCB_RS08605) or (STBHUCCB_RS08605 or WP_000423756.1)

3. Phosphoribosylaminoimidazolecarboxamide Formyltransferase, EC 2.1.2.3
   10-Formyltetrahydrofolate + 5-Amino-1-(5-Phospho-D-ribosyl)imidazole-4-carboxamide <=> 5-Formamido-1-(5-phospho-D-ribosyl)imidazole-4-carboxamide + 5,6,7,8-Tetrahydrofolate  (cytosol)
   Genes: 1132507.4.3684_12.peg

4. IMP Cyclohydrolase, EC 2.1.2.3, 3.5.4.10
   Water + IMP <=> 5-Formamido-1-(5-phospho-D-ribosyl)imidazole-4-carboxamide  (cytosol)
   Genes: 1132507.4.3684_12.peg

5. Glutamine Phosphoribosyldiphosphate Amidotransferase, EC 2.4.2.14
   L-glutamine + Water + 5-Phospho-alpha-D-ribose 1-diphosphate => L-glutamate + Diphosphate + 5-Phospho-beta-D-ribosylamine  (cytosol)
   Genes: 1132507.4.550.peg

6. phosphoribosylglycinamide synthetase, EC 6.3.4.13
   ATP + Glycine + 5-Phospho-beta-D-ribosylamine => ADP + N1-(5-Phospho-D-ribosyl)glycinamide + proton + hydrogenphosphate  (cytosol)
   Genes: 1132507.4.3685.peg

7. phosphoribosylglycinamide formyltransferase, irreversible, EC 2.1.2.2
   10-Formyltetrahydrofolate + N1-(5-Phospho-D-ribosyl)glycinamide => N2-Formyl-N1-(5-phospho-D-ribosyl)glycinamide + proton + 5,6,7,8-Tetrahydrofolate  (cytosol)
   Genes: 1132507.4.399_3.peg

8. Phosphoribosylformylglycinamidine Synthase, EC 6.3.5.3
   ATP + N2-Formyl-N1-(5-phospho-D-ribosyl)glycinamide + L-glutamine + Water => ADP + 2-(Formamido)-N1-(5-phospho-D-ribosyl)acetamidine + L-glutamate + proton + hydrogenphosphate  (cytosol)
   Genes: 1132507.4.319_5_6.peg or 1132507.4.319_5_6.peg

9. phosphoribosylaminoimidazole synthase, EC 6.3.3.1
   ATP + 2-(Formamido)-N1-(5-phospho-D-ribosyl)acetamidine => ADP + 5-amino-1-(5-phospho-D-ribosyl)imidazole + 2 proton + hydrogenphosphate  (cytosol)
   Genes: 1132507.4.400_8.peg

10. Phosphoribosylaminoimidazole carboxylase, EC 4.1.1.21
   5-amino-1-(5-phospho-D-ribosyl)imidazole + ATP + Bicarbonate => 5-amino-1-(5-phospho-D-ribosyl)imidazole-4-carboxylate + ADP + proton + hydrogenphosphate  (cytosol)
   Genes: 1132507.4.2505_15.peg

11. phosphoribosylaminoimidazolesuccinocarboxamide synthase, EC 6.3.2.6
   5-amino-1-(5-phospho-D-ribosyl)imidazole-4-carboxylate + L-aspartate + ATP => (S)-2-[5-Amino-1-(5-phospho-D-ribosyl)imidazole-4-carboxamido]succinate + ADP + proton + hydrogenphosphate  (cytosol)
   Genes: 1132507.4.416_10.peg

12. GAR transformylase-T, EC 2.1.2.-
   ATP + Formate + N1-(5-Phospho-D-ribosyl)glycinamide => ADP + N2-Formyl-N1-(5-phospho-D-ribosyl)glycinamide + proton + hydrogenphosphate  (cytosol)
   Genes: STBHUCCB_RS05080 or WP_000173426.1

13. Insosine Kinase, EC 2.7.1.73
   ATP + Inosine => ADP + proton + IMP  (cytosol)
   Genes: STBHUCCB_RS12065

Genes: STBHUCCB_RS08605, WP_000423756.1, 1132507.4.3684_12.peg, 1132507.4.2505_15.peg, 1132507.4.399_3.peg, STBHUCCB_RS05080, WP_000173426.1, 1132507.4.550.peg, STBHUCCB_RS12065, 1132507.4.3685.peg, 1132507.4.400_8.peg, 1132507.4.416_10.peg, 1132507.4.319_5_6.peg

Subsystem: Purine synthesis